De Novo Triacylglycerol Biosynthesis TG(18:1(9Z)/22:5(4Z,7Z,10Z,13Z,16Z)/22:5(4Z,7Z,10Z,13Z,16Z)) (SMP0090636, PW091656)

Organism: Rattus norvegicus
Category: Metabolic

Summary:
A triglyceride (TG, triacylglycerol, TAG, or triacylglyceride) is an ester derived from glycerol and three fatty acids. Triglycerides are the main constituents of body fat in humans and other animals, as well as vegetable fat. They are also present in the blood to enable the bidirectional transference of adipose fat and blood glucose from the liver, and are a major component of human skin oils (Wikipedia). De novo biosynthesis of triglycerides is also known as the phosphatidic acid pathway, and it is mainly associated with the liver and adipose tissue. All membrane-localized enzymes are coloured dark green in the image. First, dihydroxyacetone phosphate (or glycerone phosphate) from glycolysis is used by the cytosolic enzyme glycerol-3-phosphate dehydrogenase [NAD(+)] to synthesize sn-glycerol 3-phosphate. Second, the mitochondrial outer membrane enzyme glycerol-3-phosphate acyltransferase esterifies an acyl-group to the sn-1 position of sn-glycerol 3-phosphate to form 1-acyl-sn-glycerol 3-phosphate (lysophosphatidic acid or LPA). The next three steps are localized to the endoplasmic reticulum membrane. The enzyme 1-acyl-sn-glycerol-3-phosphate acyltransferase converts LPA into phosphatidic acid (1,2-diacyl-sn-glycerol 3-phosphate) by esterifying an acyl-group to the sn-2 position of the glycerol backbone. Next, magnesium-dependent phosphatidate phosphatase catalyzes the conversion of phosphatidic acid into diacylglycerol. Last, the enzyme diacylglycerol O-acyltransferase synthesizes triacylglycerol from diacylglycerol and a fatty acyl-CoA.

Reactions and transport:
1. NADH + Dihydroxyacetone phosphate + Hydrogen Ion => NAD + Glycerol 3-phosphate; catalysed by Glycerol-3-phosphate dehydrogenase [NAD(+)], cytoplasmic (Gpd1l)
2. Oleoyl-CoA + Glycerol 3-phosphate => Coenzyme A + LPA(18:1(9Z)/0:0); catalysed by Glycerol-3-phosphate acyltransferase 2, mitochondrial (Gpat2)
3. Transport: LPA(18:1(9Z)/0:0) [Mitochondrial Outer Membrane] => LPA(18:1(9Z)/0:0) [Endoplasmic Reticulum Membrane]
4. Osbondoyl-CoA + LPA(18:1(9Z)/0:0) => Coenzyme A + PA(18:1(9Z)/22:5(4Z,7Z,10Z,13Z,16Z)); catalysed by 1-acylglycerol-3-phosphate O-acyltransferase 1
5. Water + PA(18:1(9Z)/22:5(4Z,7Z,10Z,13Z,16Z)) => DG(18:1(9Z)/22:5(4Z,7Z,10Z,13Z,16Z)/0:0) + Phosphate; catalysed by Lipin 2
6. Osbondoyl-CoA + DG(18:1(9Z)/22:5(4Z,7Z,10Z,13Z,16Z)/0:0) => Coenzyme A + TG(18:1(9Z)/22:5(4Z,7Z,10Z,13Z,16Z)/22:5(4Z,7Z,10Z,13Z,16Z)); catalysed by Diacylglycerol O-acyltransferase (Dgat1)

Linked pathways:
Glycolysis via Dihydroxyacetone phosphate

Proteins:
Glycerol-3-phosphate dehydrogenase [NAD(+)] (Gpd1l, D3ZAP9); Glycerol-3-phosphate acyltransferase 2, mitochondrial (Gpat2, D3ZI76); 1-acylglycerol-3-phosphate O-acyltransferase 1; Lipin 2; Diacylglycerol O-acyltransferase 1 (Dgat1, Q9ERM3)

Metabolites:
Coenzyme A; DG(18:1(9Z)/22:5(4Z,7Z,10Z,13Z,16Z)/0:0); Dihydroxyacetone phosphate; Glycerol 3-phosphate; Hydrogen Ion; LPA(18:1(9Z)/0:0); NAD; NADH; Oleoyl-CoA; Osbondoyl-CoA; PA(18:1(9Z)/22:5(4Z,7Z,10Z,13Z,16Z)); Phosphate; TG(18:1(9Z)/22:5(4Z,7Z,10Z,13Z,16Z)/22:5(4Z,7Z,10Z,13Z,16Z)); Water